Cardiolipin Biosynthesis CL(a-13:0/15:0/i-16:0/18:2(9Z,11Z)) (SMP0678958)

Organism: Rattus norvegicus
Category: Metabolite Pathway / Metabolic
Propagated by homology from SMP0232202

Summary
Cardiolipin (CL) is an important component of the inner mitochondrial membrane where it constitutes about 20% of the total lipid composition. It is essential for the optimal function of numerous enzymes that are involved in mitochondrial energy metabolism (Wikipedia). Cardiolipin biosynthesis occurs mainly in the mitochondria, but there also exists an alternative synthesis route for CDP-diacylglycerol that takes place in the endoplasmic reticulum. This second route may supplement this pathway. All membrane-localized enzymes are coloured dark green in the image. First, dihydroxyacetone phosphate (or glycerone phosphate) from glycolysis is used by the cytosolic enzyme glycerol-3-phosphate dehydrogenase [NAD(+)] to synthesize sn-glycerol 3-phosphate. Second, the mitochondrial outer membrane enzyme glycerol-3-phosphate acyltransferase esterifies an acyl-group to the sn-1 position of sn-glycerol 3-phosphate to form 1-acyl-sn-glycerol 3-phosphate (lysophosphatidic acid or LPA). Third, the enzyme 1-acyl-sn-glycerol-3-phosphate acyltransferase converts LPA into phosphatidic acid (PA or 1,2-diacyl-sn-glycerol 3-phosphate) by esterifying an acyl-group to the sn-2 position of the glycerol backbone. PA is then transferred to the inner mitochondrial membrane to continue cardiolipin synthesis. Fourth, magnesium-dependent phosphatidate cytidylyltransferase catalyzes the conversion of PA into CDP-diacylglycerol. Fifth, CDP-diacylglycerol--glycerol-3-phosphate 3-phosphatidyltransferase synthesizes phosphatidylglycerophosphate (PGP). Sixth, phosphatidylglycerophosphatase and protein-tyrosine phosphatase dephosphorylates PGP to form phosphatidylglycerol (PG). Last, cardiolipin synthase catalyzes the synthesis of cardiolipin by transferring a phosphatidyl group from a second CDP-diacylglycerol to PG. It requires a divalent metal cation cofactor.

References
PMID 15057822, PMID 22673903, PMID 15489334, PMID 15632090